One subsystem of GCA_025147485.1 (dienerlab/2026_strain_course), a genome-scale metabolic model of an organism or community that the file does not name: 5 reactions and 3 genes.

- D-fructose-1,6-bisphosphate <=> Glycerone-phosphate + Glyceraldehyde3-phosphate in the cytosol. D-fructose-1,6-bisphosphate D-glyceraldehyde-3-phosphate-lyase (glycerone-phosphate-forming) (EC 4.1.2.13), encoded by CP102263_1_2142.
- Sedoheptulose 1,7-bisphosphate <=> Glycerone-phosphate + D-Erythrose4-phosphate in the cytosol. Sedoheptulose 1,7-bisphosphate D-glyceraldehyde-3-phosphate-lyase (EC 4.1.2.13), encoded by CP102263_1_2142.
- D-fructose-1-phosphate <=> Glycerone-phosphate + D-Glyceraldehyde in the cytosol. D-Fructose 1-phosphate D-glyceraldehyde-3-phosphate-lyase (EC 4.1.2.13), encoded by CP102263_1_2142.
- 1,6-di-O-phosphonato-beta-D-fructofuranose <=> Glycerone-phosphate + Glyceraldehyde3-phosphate in the cytosol. beta-D-fructose-1,6-bisphosphate D-glyceraldehyde-3-phosphate-lyase (glycerone-phosphate-forming) (EC 4.1.2.13), encoded by CP102263_1_2142.
- ATP + Sedoheptulose7-phosphate => H+ + ADP + Sedoheptulose 1,7-bisphosphate in the cytosol. ATP:Sedoheptulose 7-phosphate 1-phosphotransferase (EC 2.7.1.11), encoded by CP102263_1_1115 or CP102263_1_3736.

Genes: CP102263_1_2142, CP102263_1_1115, CP102263_1_3736

Subsystem: sedoheptulose bisphosphate bypass